One subsystem of Ochrobactrum_A_rhizosphaerae_MAG_02_testmultiplegenomes (TheMEMOLab/SalmonMicrobialGenomeAtlas_SMGA), a genome-scale metabolic model of an organism or community that the file does not name: 4 reactions and 5 genes.

reaction | equation | compartment | EC | gene rule | PMID
Adenine Phosphoribosyltransferase | Adenine + 5-Phospho-alpha-D-ribose 1-diphosphate -> AMP + Diphosphate | cytosol | 2.4.2.7, 2.4.2.8 | Ochrobactrum_A_rhizosphaerae_MAG_02__testmultiplegenomes.RAST.CDS.3039 or Ochrobactrum_A_rhizosphaerae_MAG_02__testmultiplegenomes.RAST.CDS.1840 | -
Guanine Phosphoribosyltransferase | Guanine + 5-Phospho-alpha-D-ribose 1-diphosphate -> GMP + Diphosphate | cytosol | 2.4.2.22, 2.4.2.7, 2.4.2.8 | Ochrobactrum_A_rhizosphaerae_MAG_02__testmultiplegenomes.RAST.CDS.976 or Ochrobactrum_A_rhizosphaerae_MAG_02__testmultiplegenomes.RAST.CDS.2243 | -
Hypoxanthine Phosphoribosyltransferase (Hypoxanthine) | Hypoxanthine + 5-Phospho-alpha-D-ribose 1-diphosphate -> IMP + Diphosphate | cytosol | 2.4.2.8 | Ochrobactrum_A_rhizosphaerae_MAG_02__testmultiplegenomes.RAST.CDS.976 | -
uracil phosphoribosyltransferase | 5-Phospho-alpha-D-ribose 1-diphosphate + uracil -> Diphosphate + UMP | cytosol | 2.4.2.9 | Ochrobactrum_A_rhizosphaerae_MAG_02__testmultiplegenomes.RAST.CDS.2353 | -

Genes: Ochrobactrum_A_rhizosphaerae_MAG_02__testmultiplegenomes.RAST.CDS.3039, Ochrobactrum_A_rhizosphaerae_MAG_02__testmultiplegenomes.RAST.CDS.1840, Ochrobactrum_A_rhizosphaerae_MAG_02__testmultiplegenomes.RAST.CDS.976, Ochrobactrum_A_rhizosphaerae_MAG_02__testmultiplegenomes.RAST.CDS.2243, Ochrobactrum_A_rhizosphaerae_MAG_02__testmultiplegenomes.RAST.CDS.2353

Subsystem: Nucleotide salvage pathway